One subsystem of Mergem of draft translated to metanetx (mergem v1.1.0) (natJimenez/eukaryo_methods), a genome-scale metabolic model of an organism or community that the file does not name: 4 reactions and 45 genes.
The model file names no subsystems; reactions are grouped by the subsystem or pathway that their identifiers have in BiGG, VMH, KEGG or MetaCyc, so a group may be only a fragment of its pathway.

reaction | equation | compartment | EC | gene rule | PMID
cysteine-S-conjugate N-acetyltransferase | an L-cysteine-S-conjugate + acetyl-CoA => a mercapturate + CoA + H+ | cytosol | - | gp_EGW__ZERO____TWO____NINE____THREE____TWO______FOUR____SIX______ONE__ or gp_EGW__ZERO____NINE____NINE____FIVE____ZERO______FOUR____SIX______ONE__ or gp_EGW__ZERO____TWO____NINE____THREE____FOUR______FOUR____SIX______ONE__ or gp_EGW__ZERO____TWO____NINE____THREE____THREE______FOUR____SIX______ONE__ or gp_EGW__ZERO____TWO____NINE____THREE____FIVE______FOUR____SIX______ONE__ or gp_EGW__ZERO____NINE____NINE____FOUR____NINE______FOUR____SIX______ONE__ or gp_EGW__ZERO____NINE____NINE____FOUR____SIX______FOUR____SIX______ONE__ | -
glutathione transferase | glutathione + RX => a glutathione-S-conjugate + HX | cytosol | - | gp_EGW__ONE____TWO____ONE____FIVE____FOUR______FOUR____SIX______ONE__ or gp_EGW__ZERO____FOUR____FOUR____SIX____NINE______FOUR____SIX______ONE__ or gp_EGW__ZERO____NINE____FOUR____ZERO____ONE______FOUR____SIX______ONE__ or gp_EGW__ONE____THREE____SEVEN____FOUR____NINE______FOUR____SIX______ONE__ or gp_EGV__NINE____THREE____NINE____EIGHT____SEVEN______FOUR____SIX______ONE__ or gp_EGW__ZERO____ONE____NINE____FIVE____FIVE______FOUR____SIX______ONE__ or gp_EGW__ZERO____SIX____SIX____ZERO____ONE______FOUR____SIX______ONE__ or gp_EGV__NINE____TWO____NINE____TWO____FOUR______FOUR____SIX______ONE__ or gp_EGW__ONE____THREE____SEVEN____FIVE____ONE______FOUR____SIX______ONE__ or gp_EGW__ONE____TWO____ONE____FIVE____FIVE______FOUR____SIX______ONE__ or gp_EGW__ZERO____SEVEN____SIX____FOUR____THREE______FOUR____SIX______ONE__ or gp_EGW__ZERO____TWO____ZERO____NINE____FIVE______FOUR____SIX______ONE__ or gp_EGW__ZERO____EIGHT____THREE____EIGHT____SEVEN______FOUR____SIX______ONE__ or gp_EGW__ONE____FIVE____ONE____FOUR____SIX______FOUR____SIX______ONE__ or gp_EGW__ONE____TWO____SEVEN____EIGHT____THREE______FOUR____SIX______ONE__ or gp_EGW__ZERO____FOUR____FOUR____SIX____EIGHT______FOUR____SIX______ONE__ or gp_EGV__NINE____SIX____NINE____ZERO____FOUR______FOUR____SIX______ONE__ or gp_EGV__NINE____ONE____NINE____FOUR____ZERO______FOUR____SIX______ONE__ or gp_EGW__ONE____TWO____THREE____SIX____NINE______FOUR____SIX______ONE__ or gp_EGW__ONE____FOUR____FIVE____SEVEN____TWO______FOUR____SIX______ONE__ or gp_EGW__ONE____TWO____SEVEN____EIGHT____TWO______FOUR____SIX______ONE__ or gp_EGW__ZERO____FOUR____FOUR____SEVEN____ZERO______FOUR____SIX______ONE__ or gp_EGW__ONE____TWO____THREE____SEVEN____ZERO______FOUR____SIX______ONE__ or gp_EGV__NINE____TWO____SEVEN____SIX____FOUR______FOUR____SIX______ONE__ or gp_EGW__ZERO____FIVE____NINE____THREE____ZERO______FOUR____SIX______ONE__ or gp_EGV__NINE____THREE____NINE____EIGHT____EIGHT______FOUR____SIX______ONE__ or gp_EGW__ONE____TWO____ONE____FIVE____THREE______FOUR____SIX______ONE__ or gp_EGW__ONE____TWO____ONE____FIVE____SIX______FOUR____SIX______ONE__ or gp_EGW__ZERO____TWO____FOUR____NINE____ZERO______FOUR____SIX______ONE__ or gp_EGW__ZERO____SEVEN____SIX____FOUR____FOUR______FOUR____SIX______ONE__ or gp_EGV__NINE____TWO____SEVEN____SIX____FIVE______FOUR____SIX______ONE__ or gp_EGW__ZERO____SEVEN____FIVE____ONE____NINE______FOUR____SIX______ONE__ or gp_EGW__ONE____TWO____SEVEN____EIGHT____FOUR______FOUR____SIX______ONE__ | -
glutathione S-conjugate γ-glutamate hydrolase | a glutathione-S-conjugate + H2O => an (L-cysteinylglycine)-S-conjugate + L-glutamate | cytosol | - | gp_EGW__ONE____TWO____ONE____FOUR____NINE______FOUR____SIX______ONE__ or gp_EGW__ONE____TWO____ONE____FOUR____EIGHT______FOUR____SIX______ONE__ or gp_EGW__ZERO____TWO____SEVEN____SIX____THREE______FOUR____SIX______ONE__ | -
ABC-type glutathione S-conjugate transporter | a glutathione-S-conjugate [cytosol] + ATP [cytosol] + H2O [cytosol] => a glutathione-S-conjugate [extracellular] + ADP [cytosol] + phosphate [cytosol] + H+ [cytosol] | several | - | gp_EGW__ZERO____EIGHT____TWO____SEVEN____FIVE______FOUR____SIX______ONE__ or gp_EGV__NINE____TWO____NINE____NINE____ONE______FOUR____SIX______ONE__ | -

Genes: gp_EGW__ZERO____TWO____NINE____THREE____TWO______FOUR____SIX______ONE__, gp_EGW__ZERO____NINE____NINE____FIVE____ZERO______FOUR____SIX______ONE__, gp_EGW__ZERO____TWO____NINE____THREE____FOUR______FOUR____SIX______ONE__, gp_EGW__ZERO____TWO____NINE____THREE____THREE______FOUR____SIX______ONE__, gp_EGW__ZERO____TWO____NINE____THREE____FIVE______FOUR____SIX______ONE__, gp_EGW__ZERO____NINE____NINE____FOUR____NINE______FOUR____SIX______ONE__, gp_EGW__ZERO____NINE____NINE____FOUR____SIX______FOUR____SIX______ONE__, gp_EGW__ONE____TWO____ONE____FIVE____FOUR______FOUR____SIX______ONE__, gp_EGW__ZERO____FOUR____FOUR____SIX____NINE______FOUR____SIX______ONE__, gp_EGW__ZERO____NINE____FOUR____ZERO____ONE______FOUR____SIX______ONE__, gp_EGW__ONE____THREE____SEVEN____FOUR____NINE______FOUR____SIX______ONE__, gp_EGV__NINE____THREE____NINE____EIGHT____SEVEN______FOUR____SIX______ONE__, gp_EGW__ZERO____ONE____NINE____FIVE____FIVE______FOUR____SIX______ONE__, gp_EGW__ZERO____SIX____SIX____ZERO____ONE______FOUR____SIX______ONE__, gp_EGV__NINE____TWO____NINE____TWO____FOUR______FOUR____SIX______ONE__, gp_EGW__ONE____THREE____SEVEN____FIVE____ONE______FOUR____SIX______ONE__, gp_EGW__ONE____TWO____ONE____FIVE____FIVE______FOUR____SIX______ONE__, gp_EGW__ZERO____SEVEN____SIX____FOUR____THREE______FOUR____SIX______ONE__, gp_EGW__ZERO____TWO____ZERO____NINE____FIVE______FOUR____SIX______ONE__, gp_EGW__ZERO____EIGHT____THREE____EIGHT____SEVEN______FOUR____SIX______ONE__, gp_EGW__ONE____FIVE____ONE____FOUR____SIX______FOUR____SIX______ONE__, gp_EGW__ONE____TWO____SEVEN____EIGHT____THREE______FOUR____SIX______ONE__, gp_EGW__ZERO____FOUR____FOUR____SIX____EIGHT______FOUR____SIX______ONE__, gp_EGV__NINE____SIX____NINE____ZERO____FOUR______FOUR____SIX______ONE__, gp_EGV__NINE____ONE____NINE____FOUR____ZERO______FOUR____SIX______ONE__, gp_EGW__ONE____TWO____THREE____SIX____NINE______FOUR____SIX______ONE__, gp_EGW__ONE____FOUR____FIVE____SEVEN____TWO______FOUR____SIX______ONE__, gp_EGW__ONE____TWO____SEVEN____EIGHT____TWO______FOUR____SIX______ONE__, gp_EGW__ZERO____FOUR____FOUR____SEVEN____ZERO______FOUR____SIX______ONE__, gp_EGW__ONE____TWO____THREE____SEVEN____ZERO______FOUR____SIX______ONE__, gp_EGV__NINE____TWO____SEVEN____SIX____FOUR______FOUR____SIX______ONE__, gp_EGW__ZERO____FIVE____NINE____THREE____ZERO______FOUR____SIX______ONE__, gp_EGV__NINE____THREE____NINE____EIGHT____EIGHT______FOUR____SIX______ONE__, gp_EGW__ONE____TWO____ONE____FIVE____THREE______FOUR____SIX______ONE__, gp_EGW__ONE____TWO____ONE____FIVE____SIX______FOUR____SIX______ONE__, gp_EGW__ZERO____TWO____FOUR____NINE____ZERO______FOUR____SIX______ONE__, gp_EGW__ZERO____SEVEN____SIX____FOUR____FOUR______FOUR____SIX______ONE__, gp_EGV__NINE____TWO____SEVEN____SIX____FIVE______FOUR____SIX______ONE__, gp_EGW__ZERO____SEVEN____FIVE____ONE____NINE______FOUR____SIX______ONE__, gp_EGW__ONE____TWO____SEVEN____EIGHT____FOUR______FOUR____SIX______ONE__, gp_EGW__ONE____TWO____ONE____FOUR____NINE______FOUR____SIX______ONE__, gp_EGW__ONE____TWO____ONE____FOUR____EIGHT______FOUR____SIX______ONE__, gp_EGW__ZERO____TWO____SEVEN____SIX____THREE______FOUR____SIX______ONE__, gp_EGW__ZERO____EIGHT____TWO____SEVEN____FIVE______FOUR____SIX______ONE__, gp_EGV__NINE____TWO____NINE____NINE____ONE______FOUR____SIX______ONE__

Subsystem: glutathione-mediated detoxification I